De Novo Triacylglycerol Biosynthesis TG(14:1(9Z)/18:1(9Z)/20:2(11Z,14Z)) (SMP0073247, PW074263)

Organism: Bos taurus
Category: Metabolic
Propagated by homology from PW033437

Summary
A triglyceride (TG, triacylglycerol, TAG, or triacylglyceride) is an ester derived from glycerol and three fatty acids. Triglycerides are the main constituents of body fat in humans and other animals, as well as vegetable fat. They are also present in the blood to enable the bidirectional transference of adipose fat and blood glucose from the liver, and are a major component of human skin oils (Wikipedia). De novo biosynthesis of triglycerides is also known as the phosphatidic acid pathway, and it is mainly associated with the liver and adipose tissue. All membrane-localized enzymes are coloured dark green in the image. First, dihydroxyacetone phosphate (or glycerone phosphate) from glycolysis is used by the cytosolic enzyme glycerol-3-phosphate dehydrogenase [NAD(+)] to synthesize sn-glycerol 3-phosphate. Second, the mitochondrial outer membrane enzyme glycerol-3-phosphate acyltransferase esterifies an acyl-group to the sn-1 position of sn-glycerol 3-phosphate to form 1-acyl-sn-glycerol 3-phosphate (lysophosphatidic acid or LPA). The next three steps are localized to the endoplasmic reticulum membrane. The enzyme 1-acyl-sn-glycerol-3-phosphate acyltransferase converts LPA into phosphatidic acid (1,2-diacyl-sn-glycerol 3-phosphate) by esterifying an acyl-group to the sn-2 position of the glycerol backbone. Next, magnesium-dependent phosphatidate phosphatase catalyzes the conversion of phosphatidic acid into diacylglycerol. Last, the enzyme diacylglycerol O-acyltransferase synthesizes triacylglycerol from diacylglycerol and a fatty acyl-CoA.

Proteins
Glycerol-3-phosphate dehydrogenase [NAD(+)], cytoplasmic (GPD1, Q5EA88); Dihydroxyacetone phosphate acyltransferase (GNPAT, A4IF87); Lipin 1 (LPIN1, E1BPE8); Diacylglycerol O-acyltransferase 1 (DGAT1, Q8MK44); 1-acyl-sn-glycerol-3-phosphate acyltransferase alpha (AGPAT1, Q95JH2)

Metabolites
Coenzyme A; DG(14:1(9Z)/18:1(9Z)/0:0); Dihydroxyacetone phosphate; Eicosadienoyl-CoA; Glycerol 3-phosphate; Hydrogen Ion; LPA(14:1(9Z)/0:0); Myristoleoyl-CoA; NAD; NADH; Oleoyl-CoA; PA(14:1(9Z)/18:1(9Z)); Phosphate; TG(14:1(9Z)/18:1(9Z)/20:2(11Z,14Z)); Water

Reactions
1. NADH + Dihydroxyacetone phosphate + Hydrogen Ion => NAD + Glycerol 3-phosphate; catalyst: Glycerol-3-phosphate dehydrogenase [NAD(+)], cytoplasmic (GPD1)
2. Myristoleoyl-CoA + Glycerol 3-phosphate => Coenzyme A + LPA(14:1(9Z)/0:0); catalyst: Dihydroxyacetone phosphate acyltransferase (GNPAT)
3. Transport: LPA(14:1(9Z)/0:0) [Mitochondrial Outer Membrane] => LPA(14:1(9Z)/0:0) [Endoplasmic Reticulum Membrane]
4. Oleoyl-CoA + LPA(14:1(9Z)/0:0) => Coenzyme A + PA(14:1(9Z)/18:1(9Z)); catalyst: 1-acyl-sn-glycerol-3-phosphate acyltransferase alpha (AGPAT1)
5. Water + PA(14:1(9Z)/18:1(9Z)) => DG(14:1(9Z)/18:1(9Z)/0:0) + Phosphate; catalyst: Lipin 1 (LPIN1)
6. DG(14:1(9Z)/18:1(9Z)/0:0) + Eicosadienoyl-CoA => Coenzyme A + TG(14:1(9Z)/18:1(9Z)/20:2(11Z,14Z)); catalyst: Diacylglycerol O-acyltransferase 1 (DGAT1)

Linked pathways
Glycolysis via Dihydroxyacetone phosphate

References
PMID 8944226